Armatimonadota (hariszaf/metabolic_toy_model): Fatty Acid Degradation
Organism: an organism or community that the file does not name
10 reactions and 3 genes.
The model file names no subsystems; reactions are grouped by the subsystem or pathway that their identifiers have in BiGG, VMH, KEGG or MetaCyc, so a group may be only a fragment of its pathway.

- FAD + H+ + Octanoyl-CoA <-> FADH2 + (2E)-Octenoyl-CoA in the cytosol. Octanoyl-CoA:oxygen 2-oxidoreductase (EC 1.3.3.6, 1.3.99.-, 1.3.99.13), encoded by ENSB:BnUIeeQKQ7CJwai.
- NAD + (S)-3-Hydroxybutyryl-CoA <-> NADH + H+ + Acetoacetyl-CoA in the cytosol. (S)-3-Hydroxybutanoyl-CoA:NAD+ oxidoreductase (EC 1.1.1.211, 1.1.1.35), encoded by ENSB:SWaRik-CkqamPID.
- 2 Acetyl-CoA <-> CoA + Acetoacetyl-CoA in the cytosol. Acetyl-CoA:acetyl-CoA C-acetyltransferase (EC 2.3.1.9), encoded by ENSB:kjcnj1oE4fql_Dn or ENSB:kjcnj1oE4fql_Dn.
- FAD + H+ + Lauroyl-CoA <-> FADH2 + (2E)-Dodecenoyl-CoA in the cytosol. Lauroyl-CoA:(acceptor) 2,3-oxidoreductase (EC 1.3.3.6, 1.3.99.-, 1.3.99.13), encoded by ENSB:BnUIeeQKQ7CJwai.
- FAD + H+ + Decanoyl-CoA <-> FADH2 + (2E)-Decenoyl-CoA in the cytosol. Decanoyl-CoA:(acceptor) 2,3-oxidoreductase (EC 1.3.3.6, 1.3.99.-, 1.3.99.13), encoded by ENSB:BnUIeeQKQ7CJwai.
- FAD + H+ + Glutaryl-CoA -> CO2 + Crotonyl-CoA + FADH2 in the cytosol. Glutaryl-CoA:(acceptor) 2,3-oxidoreductase (decarboxylating) (EC 1.3.99.7), encoded by ENSB:BnUIeeQKQ7CJwai.
- Crotonyl-CoA + FADH2 -> FAD + H+ + Butyryl-CoA in the cytosol. Butanoyl-CoA:oxygen 2-oxidoreductase (EC 1.3.3.6, 1.3.8.1, 1.3.99.-), encoded by ENSB:BnUIeeQKQ7CJwai.
- FAD + H+ + Myristoyl-CoA <-> FADH2 + (2E)-Tetradecenoyl-CoA in the cytosol. Tetradecanoyl-CoA:(acceptor) 2,3-oxidoreductase (EC 1.3.3.6, 1.3.99.-, 1.3.99.13), encoded by ENSB:BnUIeeQKQ7CJwai.
- FAD + H+ + Palmitoyl-CoA <-> FADH2 + (2E)-Hexadecenoyl-CoA in the cytosol. Palmitoyl-CoA:oxygen 2-oxidoreductase (EC 1.3.3.6, 1.3.8.9, 1.3.99.-), encoded by ENSB:BnUIeeQKQ7CJwai.
- FAD + H+ + Hexanoyl-CoA <-> FADH2 + (2E)-Hexenoyl-CoA in the cytosol. Hexanoyl-CoA:(acceptor) 2,3-oxidoreductase (EC 1.3.3.6, 1.3.8.1, 1.3.99.-), encoded by ENSB:BnUIeeQKQ7CJwai.

Genes: ENSB:BnUIeeQKQ7CJwai, ENSB:SWaRik-CkqamPID, ENSB:kjcnj1oE4fql_Dn